Results_151006_Anaerobic_0.25_iMM904_NADcorrected_1127_FTHFLm_Rintala_Anaerobic_g_m_n_c (tlawrence3/Tasmanian-Devil): Cofactor and Prosthetic Group Biosynthesis
Organism: Saccharomyces cerevisiae S288C
32 reactions and 22 genes.
The model file names no subsystems; reactions are grouped by the subsystem or pathway that their identifiers have in BiGG, VMH, KEGG or MetaCyc, so a group may be only a fragment of its pathway.

reaction | equation | compartment | EC | gene rule | PMID
Chorismate pyruvate lyase | chorismate → 4_Hydroxybenzoate + Pyruvate | cytosol | 4.1.3.40 | - | -
3,4-Dihydroxy-2-butanone-4-phosphate synthase | D Ribulose 5 phosphate → 3 4 dihydroxy 2 butanone 4 phosphate + Formate | cytosol | 4.1.99.12 | RIB3 [YDR487C] | -
Riboflavin synthase | 4 1 D Ribitylamino 5 aminouracil + 3 4 dihydroxy 2 butanone 4 phosphate → 6 7 Dimethyl 8 1 D ribityl lumazine | cytosol | 2.5.1.78, 2.5.1.9 | RIB4 [YOL143C] | -
Riboflavin synthase | 2 6 7 Dimethyl 8 1 D ribityl lumazine → 4 1 D Ribitylamino 5 aminouracil + Riboflavin | cytosol | 2.5.1.9 | RIB5 [YBR256C] | -
Riboflavin kinase | Riboflavin → FMN | cytosol | 2.7.1.26 | FMN1 [YDR236C] | -
FMN adenylyltransferase | AMP + FMN → FAD | cytosol | 2.7.7.2 | FAD1 [YDL045C] | -
Dihydrofolate synthase | Dihydropteroate + L_Glutamate → 7 8 Dihydrofolate | cytosol | 6.3.2.12, 6.3.2.17 | - | -
Gamma-glutamylcysteine synthetase | L_Cysteine + L_Glutamate → gamma L Glutamyl L cysteine | cytosol | 6.3.2.2 | GSH1 [YJL101C] | -
Glutathione synthetase | gamma L Glutamyl L cysteine + Glycine → Reduced_glutathione | cytosol | 6.3.2.3 | GSH2 [YOL049W] | -
GTP cyclohydrolase I | GMP → 2 Amino 4 hydroxy 6 erythro 1 2 3 trihydroxypropyl dihydropteridine triphosphate + Formate | cytosol | 3.5.4.16 | FOL2 [YGR267C] | -
Dihydroneopterin triphosphate pyrophosphatase | 2 Amino 4 hydroxy 6 erythro 1 2 3 trihydroxypropyl dihydropteridine triphosphate → Dihydroneopterin_monophosphate | cytosol | 3.6.1.67 | - | -
Dihydroneopterin monophosphate dephosphorylase | Dihydroneopterin_monophosphate → Dihydroneopterin | cytosol | 3.6.1, 3.6.1.- | GET3 [YDL100C] | -
Isopentenyl-diphosphate D-isomerase | Isopentenyl_diphosphate ⇌ Dimethylallyl_diphosphate | cytosol | 5.3.3.2 | IDI1 [YPL117C] | -
Dimethylallyltranstransferase | Dimethylallyl_diphosphate + Isopentenyl_diphosphate → Geranyl_diphosphate | cytosol | 2.5.1.1 | ERG20 [YJL167W] | -
Geranyltranstransferase | Geranyl_diphosphate + Isopentenyl_diphosphate → Farnesyl_diphosphate | cytosol | 2.5.1.10 | ERG20 [YJL167W] | -
NAD kinase | NAD+ → NADP+ | cytosol | 2.7.1.23 | UTR1 [YJR049C] or YEF1 [YEL041W] or POS5 [YPL188W] | -
NADP phosphatase | NADP+ → NAD+ | cytosol | 3.1.3.-, 3.1.3.1, 3.1.3.2 | - | -
NAD synthase (nh3) | Deamino_NAD → NAD+ | cytosol | 6.3.1.5, 6.3.5.1 | QNS1 [YHR074W] | -
Nicotinate-nucleotide diphosphorylase (carboxylating) | 5 Phospho alpha D ribose 1 diphosphate + Quinolinate → CO2 + Nicotinate D ribonucleotide | cytosol | 2.4.2.19 | BNA6 [YFR047C] | -
Pyrimidine phosphatase | 5 Amino 6 5 phosphoribitylamino uracil → 4 1 D Ribitylamino 5 aminouracil | cytosol | 3.1.3.-, 3.1.3.104 | - | -
Pantothenate kinase | R Pantothenate → D 4 Phosphopantothenate | cytosol | 2.7.1.33 | CAB1 [YDR531W] | -
Phosphopantothenate-cysteine ligase | D 4 Phosphopantothenate + L_Cysteine → N R 4 Phosphopantothenoyl L cysteine | cytosol | 6.3.2.5 | - | -
Phosphopantothenoylcysteine decarboxylase | N R 4 Phosphopantothenoyl L cysteine → CO2 + Pantetheine 4 phosphate | cytosol | 4.1.1.36 | - | -
Pantetheine-phosphate adenylyltransferase | AMP + Pantetheine 4 phosphate → Dephospho_CoA | cytosol | 2.7.7.3 | - | -
Dephospho-CoA kinase | Dephospho_CoA → Coenzyme_A | cytosol | 2.7.1.24 | - | -
Porphobilinogen synthase | 2 5 Amino 4 oxopentanoate → Porphobilinogen | cytosol | 4.2.1.24 | HEM2 [YGL040C] | -
Hydroxymethylbilane synthase | 4 Porphobilinogen → Hydroxymethylbilane | cytosol | 2.5.1.61, 4.3.1.8 | HEM3 [YDL205C] | -
Uroporphyrinogen-III synthase | Hydroxymethylbilane → Uroporphyrinogen_III | cytosol | 4.2.1.75 | HEM4 [YOR278W] | -
Uroporphyrinogen decarboxylase (uroporphyrinogen III) | Uroporphyrinogen_III → 4 CO2 + Coproporphyrinogen_III | cytosol | 4.1.1.37 | HEM12 [YDR047W] | -
Coproporphyrinogen oxidase (O2 required) | Coproporphyrinogen_III → 2 CO2 + Protoporphyrinogen_IX | cytosol | 1.3.3.3 | HEM13 [YDR044W] | -
Hypothetical enyme | Pyridoxamine 5 phosphate → Pyridoxamine | cytosol | 3.1.3.74 | - | -
Pyridoxamine kinase | Pyridoxamine → Pyridoxamine 5 phosphate | cytosol | 2.7.1.35 | - | -

Genes: HEM13, RIB3, ERG20, GET3, FAD1, GSH1, GSH2, FOL2, HEM3, IDI1, UTR1, YEF1, POS5, QNS1, BNA6, CAB1, HEM2, FMN1, RIB4, RIB5, HEM4, HEM12